Cell wall biosynthesis in Campylobacter jejuni subsp jejuni LMG 9217
Subsystem of AGORA2 Campylobacter jejuni subsp jejuni LMG 9217, a genome-scale metabolic model of Campylobacter jejuni subsp jejuni LMG 9217, version 2.01. It holds 25 reactions and 28 genes.

1. R07384 (CDPEAS)
   CMP + 2 H+ + Plasmenylethanolamine <=> 1-Alkenyl-2-acylglycerol + CDP-ethanolamine(1-)  (cytosol)
   Genes: CJE140_RS04930 or WP_002859004.1

2. Ethanolamine ammonia-lyase (ETHAAL), EC 4.3.1.7
   Ethanolamine => Acetaldehyde + Ammonium  (cytosol)
   Genes: CJE140_RS05995 or WP_002887946.1 or WP_002852998.1 or CJE140_RS03500 or WP_002888399.1

3. glucosamine-1-phosphate N-acetyltransferase (G1PACT), EC 2.3.1.157
   Acetyl-CoA + D-Glucosamine 1-phosphate => N-Acetyl-D-glucosamine 1-phosphate + CoA + H+  (cytosol)
   Genes: 889249.3.1228_5_4.peg

4. glutamine synthetase (uaaAgld) (GLNSP1), EC 6.3.1.2
   ATP + Ammonium + Undecaprenyl-diphospho-N-acetylmuramoyl-(N-acetylglucosamine)-L-alanyl-D-glutamyl-L-lysyl-D-alanyl-D-alanine => ADP + H+ + phosphate + Undecaprenyl-diphospho-N-acetylmuramoyl-(N-acetylglucosamine)-L-alanyl-D-glutaminyl-L-lysyl-D-alanyl-D-alanine  (cytosol)
   Genes: CJE140_RS04820

5. Hexadecanoyl(palmitoyl)-glycerol-3-phosphate O-acyltransferase (HDG3PACT)
   Glycerol 3-phosphate + fa6coa,Iso-C16:0 CoA Isohexadecanoyl-CoA <=> 1-hexadecanoyl-sn-glycerol 3-phosphate + CoA  (cytosol)
   Genes: WP_002860289.1 or (CJE140_RS05345 and CJE140_RS07040)

6. phosphoglucosamine mutase (PGAMT), EC 5.4.2.10
   D-Glucosamine 1-phosphate <=> D-Glucosamine 6-phosphate  (cytosol)
   Genes: 889249.3.555_3.peg or 889249.3.677_3.peg

7. Stearoyl-glycerol-3-phosphate O-acyltransferase (SGAT)
   Glycerol 3-phosphate + Stearoyl-CoA (n-C18:0CoA) => 1-octadecanoyl-sn-glycerol 3-phosphate + CoA  (cytosol)
   Genes: WP_002860289.1 or (CJE140_RS05345 and CJE140_RS07040)

8. Tetradecanoyl-CoA(myristoyl)-glycerol-3-phosphate O-acyltransferase (TDG3PACT)
   Glycerol 3-phosphate + Tetradecanoyl-CoA (n-C14:0CoA) <=> 1-tetradecanoyl-sn-glycerol 3-phosphate + CoA  (cytosol)
   Genes: WP_002860289.1 or (CJE140_RS05345 and CJE140_RS07040)

9. DTDP-4-Dehydrorhamnose 3, 5-Epimerase (TDPDRE), EC 5.1.3.13
   dTDP-4-dehydro-6-deoxy-alpha-D-glucose(2-) => dTDP-4-dehydro-6-deoxy-L-mannose(2-)  (cytosol)

10. UDP-N-acetylenolpyruvoylglucosamine reductase (UAPGR), EC 1.1.1.158
   H+ + NADPH + UDP-N-acetyl-3-O-(1-carboxyvinyl)-D-glucosamine => NADP+ + UDP-N-acetylmuramate  (cytosol)
   Genes: WP_002888831.1 or CJE140_RS01910

11. UDP-N-acetylmuramoyl-L-alanine synthetase (UAMAS), EC 6.3.2.8
   L-alanine + ATP + UDP-N-acetylmuramate => ADP + H+ + phosphate + UDP-N-acetylmuramoyl-L-alanine  (cytosol)
   Genes: CJE140_RS04195

12. UDP-N-acetylmuramoyl-L-alanyl-D-glutamate synthetase (UAMAGS), EC 6.3.2.9
   ATP + D-Glutamate + UDP-N-acetylmuramoyl-L-alanine => ADP + H+ + phosphate + UDP-N-acetylmuramoyl-L-alanyl-D-glutamate  (cytosol)
   Genes: CJE140_RS04925 or WP_002859003.1

13. UDP-N-acetylmuramoyl-L-alanyl-D-glutamate:L-lysine ligase (AMAGLL)
   ATP + L-lysine + UDP-N-acetylmuramoyl-L-alanyl-D-glutamate <=> ADP + H+ + phosphate + UDP-N-acetylmuramoyl-L-alanyl-alpha-D-glutamyl-L-lysine  (cytosol)
   Genes: WP_002860439.1 or CJE140_RS06585

14. UDP-N-acetylmuramoyl-L-alanyl-D-glutamyl-meso-2,6-diaminopimelate synthetase (UAAGDS), EC 6.3.2.13
   meso-2,6-Diaminoheptanedioate + ATP + UDP-N-acetylmuramoyl-L-alanyl-D-glutamate => ADP + H+ + phosphate + UDP-N-acetylmuramoyl-L-alanyl-D-gamma-glutamyl-meso-2,6-diaminopimelate  (cytosol)
   Genes: CJE140_RS00970

15. UDP-N-acetylmuramoyl-L-alanyl-D-glutamyl-meso-2,6-diaminopimeloyl-D-alanyl-D-alanine synthetase (UGMDDS), EC 6.3.2.15
   D-Alanyl-D-alanine + ATP + UDP-N-acetylmuramoyl-L-alanyl-D-gamma-glutamyl-meso-2,6-diaminopimelate => ADP + H+ + phosphate + UDP-N-acetylmuramoyl-L-alanyl-D-glutamyl-meso-2,6-diaminopimeloyl-D-alanyl-D-alanine  (cytosol)

16. phospho-N-acetylmuramoyl-pentapeptide-transferase (meso-2,6-diaminopimelate) (PAPPT3), EC 2.7.8.13
   Undecaprenyl phosphate + UDP-N-acetylmuramoyl-L-alanyl-D-glutamyl-meso-2,6-diaminopimeloyl-D-alanyl-D-alanine => Undecaprenyl-diphospho-N-acetylmuramoyl-L-alanyl-D-glutamyl-meso-2,6-diaminopimeloyl-D-alanyl-D-alanine + UMP  (cytosol)
   Genes: CJE140_RS04930 or WP_002859004.1

17. UDP-N-acetylglucosamine-N-acetylmuramyl-(pentapeptide)pyrophosphoryl-undecaprenol N-acetylglucosamine transferase (UAGPT3), EC 2.4.1.227
   UDP-N-acetyl-alpha-D-glucosamine(2-) + Undecaprenyl-diphospho-N-acetylmuramoyl-L-alanyl-D-glutamyl-meso-2,6-diaminopimeloyl-D-alanyl-D-alanine => H+ + Undecaprenyl-diphospho-N-acetylmuramoyl-(N-acetylglucosamine)-L-ala-D-glu-meso-2,6-diaminopimeloyl-D-ala-D-ala + UDP  (cytosol)
   Genes: CJE140_RS04290 or WP_002853995.1

18. glutamine synthetase (uaagmda) (GLNSP3), EC 6.3.1.2
   ATP + Ammonium + Undecaprenyl-diphospho-N-acetylmuramoyl-(N-acetylglucosamine)-L-ala-D-glu-meso-2,6-diaminopimeloyl-D-ala-D-ala => ADP + H+ + phosphate + Undecaprenyl-diphospho-N-acetylmuramoyl-(N-acetylglucosamine)-L-alanyl-D-glutaminyl-meso-2,6-diaminopimeloyl-D-alanyl-D-alanine  (cytosol)
   Genes: CJE140_RS04820

19. Peptidoglycan subunit synthesis (PEPGLY)
   Peptidoglycan polymer (n-1 subunits) + H+ + Undecaprenyl-diphospho-N-acetylmuramoyl-(N-acetylglucosamine)-L-ala-D-glu-meso-2,6-diaminopimeloyl-D-ala-D-ala => Peptidoglycan polymer (n subunits) + CO2 + Undecaprenyl diphosphate  (cytosol)
   Genes: CJE140_RS00180

20. undecaprenyl-diphosphatase (UDCPDP), EC 3.6.1.27
   H2O + Undecaprenyl diphosphate => H+ + phosphate + Undecaprenyl phosphate  (cytosol)
   Genes: CJE140_RS08525

21. phospho-N-acetylmuramoyl-pentapeptide-transferase (gamma-glutamate) (PAPPT2), EC 2.7.8.13
   UDP-N-acetylmuramoyl-L-alanyl-gamma-D-glutamyl-L-lysyl-D-alanyl-D-alanine + Undecaprenyl phosphate => Undecaprenyl-diphospho-N-acetylmuramoyl-L-alanyl-gamma-D-glutamyl-L-lysyl-D-alanyl-D-alanine + UMP  (cytosol)
   Genes: WP_002859004.1 or CJE140_RS04930

22. UDP-N-acetylglucosamine-N-acetylmuramyl-(pentapeptide)pyrophosphoryl-undecaprenol N-acetylglucosamine transferase (UAGPT2), EC 2.4.1.227
   Undecaprenyl-diphospho-N-acetylmuramoyl-L-alanyl-gamma-D-glutamyl-L-lysyl-D-alanyl-D-alanine + UDP-N-acetyl-alpha-D-glucosamine(2-) => H+ + Undecaprenyl-diphospho-N-acetylmuramoyl-(N-acetylglucosamine)-L-alanyl-gamma-D-glutamyl-L-lysyl-D-alanyl-D-alanine + UDP  (cytosol)
   Genes: CJE140_RS04290 or WP_002853995.1

23. glutamine synthetase (uaaGgla) (GLNSP2), EC 6.3.1.2
   ATP + Ammonium + Undecaprenyl-diphospho-N-acetylmuramoyl-(N-acetylglucosamine)-L-alanyl-gamma-D-glutamyl-L-lysyl-D-alanyl-D-alanine => ADP + H+ + phosphate + Undecaprenyl-diphospho-N-acetylmuramoyl-(N-acetylglucosamine)-L-alanyl-D-isoglutaminyl-L-lysyl-D-alanyl-D-alanine  (cytosol)
   Genes: CJE140_RS04820

24. Undecaprenyl diphosphate synthase (UDCPDPS), EC 2.5.1.31
   Farnesyl diphosphate + 8 Isopentenyl diphosphate => 8 Diphosphate + Undecaprenyl diphosphate  (cytosol)
   Genes: CJE140_RS02670

25. URFGTT, EC 2.1.1.-
   2-Octaprenyl-6-methoxy-1,4-benzoquinone + S-Adenosyl-L-methionine => 2-Octaprenyl-3-methyl-6-methoxy-1,4-benzoquinone + S-Adenosyl-L-homocysteine + H+  (cytosol)
   Genes: 889249.3.339_13.peg